Path2Models BMID000000142625: Butanoate metabolism
Organism: Staphylococcus aureus (strain TW20 / 0582)
14 reactions and 20 genes.
The model assigns no subsystems; reactions are grouped by the KEGG pathway of their KEGG reaction, so a group may be only a fragment of its pathway. Arrows are two-way because the pipeline did not curate directions.

1. acetyl-CoA:acetoacetyl-CoA C-acetyltransferase (thioester-hydrolysing, carboxymethyl-forming), EC 2.3.3.10, 4.1.3.5
   H(+) + CoA + (3S)-3-hydroxy-3-methylglutaryl-CoA(5-) ⇌ acetoacetyl-CoA(4-) + H2O + acetyl-CoA(4-)  (intracellular)
   Genes: SATW20_26680

2. (S)-3-Hydroxybutanoyl-CoA:NAD+ oxidoreductase, EC 1.1.1.157, 1.1.1.211, 1.1.1.35
   H(+) + NADH(2-) + acetoacetyl-CoA(4-) ⇌ (S)-3-hydroxybutanoyl-CoA(4-) + NAD(+)  (intracellular)
   Genes: SATW20_02330

3. (S)-3-Hydroxybutanoyl-CoA:NADP+ oxidoreductase, EC 1.1.1.157, 1.1.1.35
   H(+) + acetoacetyl-CoA(4-) + NADPH ⇌ (S)-3-hydroxybutanoyl-CoA(4-) + NADP(+)  (intracellular)
   Genes: SATW20_02330

4. butanal:NAD+ oxidoreductase (CoA-acylating), EC 1.2.1.10, 1.2.1.57
   H(+) + NADH(2-) + butanoyl-CoA ⇌ butanal + CoA + NAD(+)  (intracellular)
   Genes: SATW20_01590

5. (R,R)-Butane-2,3-diol:NAD+ oxidoreductase, EC 1.1.1.4
   H(+) + NADH(2-) + (R)-acetoin ⇌ (R,R)-butane-2,3-diol + NAD(+)  (intracellular)
   Genes: SATW20_01380

6. (R)-Acetoin:NAD+ oxidoreductase, EC 1.1.1.303, 1.1.1.4, 1.1.1.5
   H(+) + NADH(2-) + butane-2,3-dione ⇌ (R)-acetoin + NAD(+)  (intracellular)
   Genes: SATW20_01380

7. 2-Acetolactate carboxy-lyase, EC 4.1.1.5
   H(+) + 2-acetyllactate ⇌ CO(2) + (R)-acetoin  (intracellular)
   Genes: SATW20_23440 or SATW20_27400

8. pyruvate:pyruvate acetaldehydetransferase (decarboxylating), EC 2.2.1.6, 4.1.3.18
   H(+) + 2 pyruvate ⇌ CO(2) + 2-acetyllactate  (intracellular)
   Genes: SATW20_21940 or SATW20_23450

9. pyruvate:ferredoxin 2-oxidoreductase (CoA-acetylating), EC 1.2.7.-, 1.2.7.1
   H(+) + CO(2) + reduced ferredoxin + acetyl-CoA(4-) ⇌ CoA + oxidized ferredoxin + pyruvate  (intracellular)
   Genes: SATW20_02260 or SATW20_10880 or SATW20_10890 or SATW20_10900 or SATW20_10910 or SATW20_15150

10. Acetyl-CoA:formate C-acetyltransferase, EC 1.97.1.4, 2.3.1.54
   CoA + pyruvate ⇌ acetyl-CoA(4-) + formate  (intracellular)
   Genes: SATW20_02260 or SATW20_10880 or SATW20_10890 or SATW20_10900 or SATW20_10910 or SATW20_15150

11. Acetyl-CoA:acetyl-CoA C-acetyltransferase, EC 2.3.1.16, 2.3.1.9
   CoA + acetoacetyl-CoA(4-) ⇌ 2 acetyl-CoA(4-)  (intracellular)
   Genes: SATW20_04220 or SATW20_06450

12. 4-aminobutyrate transaminase (pyruvate dependent), EC 2.6.1.-, 2.6.1.96
   4-oxobutanoate + L-alanine zwitterion ⇌ 4-aminobutanoate + pyruvate  (intracellular)
   Genes: SATW20_27430

13. 4-aminobutanoate:2-oxoglutarate aminotransferase, EC 2.6.1.19
   4-oxobutanoate + L-glutamate ⇌ 4-aminobutanoate + 2-oxoglutarate  (intracellular)
   Genes: SATW20_27430

14. Succinate:ubiquinone oxidoreductase, EC 1.3.5.1
   succinate(2-) + Ubiquinone ⇌ Ubiquinol + fumarate(2-)  (intracellular)
   Genes: SATW20_11410 or SATW20_11420 or SATW20_11430

Genes: SATW20_02330, SATW20_04220, SATW20_06450, SATW20_26680, SATW20_27430, SATW20_21940, SATW20_23450, SATW20_02260, SATW20_10880, SATW20_10890, SATW20_10900, SATW20_10910, SATW20_15150, SATW20_01590, SATW20_23440, SATW20_27400, SATW20_01380, SATW20_11410, SATW20_11420, SATW20_11430